Aminosugar metabolism in Salmonella enterica subsp enterica serovar Enteritidis str 642044 4 1
Subsystem of AGORA2 Salmonella enterica subsp enterica serovar Enteritidis str 642044 4 1, a genome-scale metabolic model of Salmonella enterica subsp enterica serovar Enteritidis str 642044 4 1, version 2.01. It holds 19 reactions and 32 genes.

1. N-Acetylneuraminate lyase (ACNML), EC 4.1.3.3
   N-acetylneuraminate => N-acetyl-D-mannosamine + Pyruvate  (cytosol)
   Genes: (WP_001029665.1 or SEEE4441_RS40295) or (SEEE4441_RS40295 or WP_001029665.1)
   Rhea 23299; KEGG R01811; MetaNetX MNXR95296

2. N-Acetyl-D-Mannosamine Kinase (AMANK), EC 2.7.1.60
   N-acetyl-D-mannosamine + ATP => N-acetyl-D-mannosamine 6-phosphate(2-) + ADP + H+  (cytosol)
   Genes: SEEE4441_RS40310 or WP_000208970.1
   Rhea 25256; KEGG R02705; MetaNetX MNXR95805

3. N-acetylmannosamine 6-phosphate epimerase (AMANAPEr), EC 5.1.3.9
   N-acetyl-D-mannosamine 6-phosphate(2-) <=> N-acetyl-D-glucosamine 6-phosphate(2-)  (cytosol)
   Genes: SEEE4441_RS36290 or WP_000054241.1 or SEEE4441_RS40305 or WP_000054439.1
   MetaNetX MNXR81674

4. Phosphoacetylglucosamine Mutase (ACGAMPM), EC 5.4.2.3
   N-acetyl-D-glucosamine 6-phosphate(2-) <=> N-Acetyl-D-glucosamine 1-phosphate  (cytosol)
   Genes: WP_000816454.1 or SEEE4441_RS30975
   MetaNetX MNXR95250

5. UDP-N-Acetylglucosamine Diphosphorylase (UAGDP), EC 2.7.7.23
   N-Acetyl-D-glucosamine 1-phosphate + H+ + UTP => Diphosphate + UDP-N-acetyl-alpha-D-glucosamine(2-)  (cytosol)
   Genes: 984218.3.41_5_4.peg
   MetaNetX MNXR105033

6. UDP-N-acetylglucosamine 2-epimerase (UAG2E), EC 5.1.3.14
   UDP-N-acetyl-alpha-D-glucosamine(2-) <=> UDP-N-acetyl-D-mannosamine  (cytosol)
   Genes: SEEE4441_RS25570 or WP_000866685.1
   MetaNetX MNXR55976

7. UDP-N-acetyl-D-mannosamine oxidoreductase (UACMAMO), EC 1.1.1.336
   H2O + 2 NAD+ + UDP-N-acetyl-D-mannosamine => 3 H+ + 2 NADH + UDP-N-acetyl-D-mannosaminouronate  (cytosol)
   Genes: SEEE4441_RS25575 or WP_000011238.1
   MetaNetX MNXR55975

8. UDP-N-acetyl-D-glucosamine 2-epimerase (Hydrolysis) (UAG2EMA), EC 3.2.1.183, 5.1.3.14, 5.1.3.7
   H2O + UDP-N-acetyl-alpha-D-glucosamine(2-) <=> N-acetyl-D-mannosamine + H+ + UDP  (cytosol)
   Genes: SEEE4441_RS25570 or WP_000866685.1
   KEGG R00414; MetaNetX MNXR105025

9. UDP-N-Acetylglucosamine 4-Epimerase (UAG4E), EC 5.1.3.7
   UDP-N-acetyl-alpha-D-glucosamine(2-) <=> UDP-N-acetyl-D-galactosamine(2-)  (cytosol)
   Genes: SEEE4441_RS27810 or (SEEE4441_RS38825 or SEEE4441_RS27810 or WP_001265465.1)
   MetaNetX MNXR55978

10. UDP-N-acetylglucosamine acyltransferase (UAGAAT), EC 2.3.1.129
   (R)-3-Hydroxytetradecanoyl-[acyl-carrier protein] + UDP-N-acetyl-alpha-D-glucosamine(2-) <=> acyl carrier protein + UDP-3-O-(3-hydroxytetradecanoyl)-N-acetylglucosamine  (cytosol)
   Genes: WP_000565950.1 or SEEE4441_RS28455
   MetaNetX MNXR38095

11. UDP-N-acetylglucosamine 1-carboxyvinyltransferase (EC 2.5.1.7) (UAGCVT_r)
   Phosphoenolpyruvate + UDP-N-acetyl-alpha-D-glucosamine(2-) <=> phosphate + UDP-N-acetyl-3-O-(1-carboxyvinyl)-D-glucosamine  (cytosol)
   Genes: SEEE4441_RS40455 or WP_000357287.1
   MetaNetX MNXR55980

12. N-Acetylglucosamine-6-Phosphate Deacetylase (AGDC), EC 3.5.1.25
   N-acetyl-D-glucosamine 6-phosphate(2-) + H2O => Acetate + D-Glucosamine 6-phosphate  (cytosol)
   Genes: WP_000271186.1 or SEEE4441_RS45950
   Rhea 22939; KEGG R02059; MetaNetX MNXR95528

13. Glucosamine-6-Phosphate Deaminase (G6PDA), EC 3.5.99.6
   D-Glucosamine 6-phosphate + H2O => D-Fructose 6-phosphate + Ammonium  (cytosol)
   Genes: SEEE4441_RS45955 or WP_001237059.1
   Rhea 12175; KEGG R00765; MetaNetX MNXR99905

14. Glutamine-Fructose-6-Phosphate Transaminase (GF6PTA), EC 2.6.1.16
   D-Fructose 6-phosphate + L-glutamine => D-Glucosamine 6-phosphate + L-glutamate  (cytosol)
   Genes: 984218.3.1442.peg or 984218.3.40.peg
   MetaNetX MNXR100107

15. Hexosaminidase (AHEXASE3), EC 3.2.1.52
   N,N-diacetylchitobiose + H2O <=> 2 N-acetyl-D-glucosamine  (cytosol)
   Genes: WP_000529340.1
   MetaNetX MNXR5635

16. N-Acetylglucosamine Kinase (ACGAMK), EC 2.7.1.59
   N-acetyl-D-glucosamine + ATP => N-acetyl-D-glucosamine 6-phosphate(2-) + ADP + H+  (cytosol)
   Rhea 17420; KEGG R01201; MetaNetX MNXR95249

17. CDPglucose 4,6-hydro-lyase (CDPGHL), EC 4.2.1.45
   CDPglucose => CDP-4-dehydro-6-deoxy-D-glucose + H2O  (cytosol)
   Genes: SEEE4441_RS38815 or (SEEE4441_RS27880 or WP_001115195.1)
   MetaNetX MNXR15051

18. UDPglucosamine 4-epimerase (G4E)
   UDP-glucosamine <=> UDP-galactosamine  (cytosol)
   Genes: SEEE4441_RS27810 or WP_001265465.1 or SEEE4441_RS38825

19. Hexokinase (D-Glucosamine:ATP) (HEX10), EC 2.7.1.1, 2.7.1.8
   ATP + D-Glucosamine => ADP + D-Glucosamine 6-phosphate + H+  (cytosol)
   Rhea 10951; KEGG R01961; MetaNetX MNXR100613